One subsystem of AGORA2 Enterococcus faecium 9731352 4, a genome-scale metabolic model of Enterococcus faecium 9731352 4, version 2.01: 18 reactions and 3 genes.

1. Hydrolysis of L-alanyl-L-aspartate, EC 3.4.11.23
   L-alanyl-L-aspartate + H2O <=> L-alanine + L-aspartate  (cytosol)
   Genes: SGE_RS06470 or SGE_RS06230 or SGE_RS14125

2. Hydrolysis of L-alanyl-L-glutamine, EC 3.4.11.23
   L-alanyl-L-glutamine + H2O <=> L-alanine + L-glutamine  (cytosol)
   Genes: SGE_RS06470 or SGE_RS06230 or SGE_RS14125

3. Hydrolysis of L-alanyl-L-glutamate, EC 3.4.11.23
   L-alanyl-L-glutamate + H2O <=> L-alanine + L-glutamate  (cytosol)
   Genes: SGE_RS06470 or SGE_RS06230 or SGE_RS14125

4. Hydrolysis of L-alanylglycine, EC 3.4.11.23
   L-alanylglycine + H2O <=> L-alanine + Glycine  (cytosol)
   Genes: SGE_RS06470 or SGE_RS06230 or SGE_RS14125

5. Hydrolysis of L-alanyl-L-histidine, EC 3.4.11.23
   L-alanyl-L-histidine + H2O <=> L-alanine + L-histidine  (cytosol)
   Genes: SGE_RS06470 or SGE_RS06230 or SGE_RS14125

6. Hydrolysis of L-alanyl-L-leucine, EC 3.4.11.23
   L-alanyl-L-leucine + H2O <=> L-alanine + L-leucine  (cytosol)
   Genes: SGE_RS06470 or SGE_RS06230 or SGE_RS14125

7. Hydrolysis of L-alanyl-L-threonine, EC 3.4.11.23
   L-alanyl-L-threonine + H2O <=> L-alanine + L-threonine  (cytosol)
   Genes: SGE_RS06470 or SGE_RS06230 or SGE_RS14125

8. Hydrolysis of L-methionyl-L-alanine, EC 3.4.11.23
   H2O + L-methionyl-L-alanine <=> L-alanine + L-methionine  (cytosol)
   Genes: SGE_RS06470 or SGE_RS06230 or SGE_RS14125

9. Hydrolysis of Glycyl-L-methionine, EC 3.4.11.23
   Glycyl-L-methionine + H2O <=> Glycine + L-methionine  (cytosol)
   Genes: SGE_RS06470 or SGE_RS06230 or SGE_RS14125

10. Hydrolysis of Glycyl-L-asparagine, EC 3.4.11.23
   Glycyl-L-asparagine + H2O <=> L-asparagine + Glycine  (cytosol)
   Genes: SGE_RS06470 or SGE_RS06230 or SGE_RS14125

11. Hydrolysis of Glycyl-L-aspartate, EC 3.4.11.23
   Glycyl-L-aspartate + H2O <=> L-aspartate + Glycine  (cytosol)
   Genes: SGE_RS06470 or SGE_RS06230 or SGE_RS14125

12. Hydrolysis of Glycyl-L-glutamine, EC 3.4.11.23
   Glycyl-L-glutamine + H2O <=> L-glutamine + Glycine  (cytosol)
   Genes: SGE_RS06470 or SGE_RS06230 or SGE_RS14125

13. Hydrolysis of Glycyl-L-glutamate, EC 3.4.11.23
   Glycyl-L-glutamate + H2O <=> L-glutamate + Glycine  (cytosol)
   Genes: SGE_RS06470 or SGE_RS06230 or SGE_RS14125

14. Hydrolysis of Glycylleucine, EC 3.4.11.2
   Glycylleucine + H2O <=> Glycine + L-leucine  (cytosol)
   Genes: SGE_RS06470 or SGE_RS06230 or SGE_RS14125

15. Hydrolysis of Glycylphenylalanine, EC 3.4.11.2
   Glycylphenylalanine + H2O <=> Glycine + L-phenylalanine  (cytosol)
   Genes: SGE_RS06470 or SGE_RS06230 or SGE_RS14125

16. Hydrolysis of Prolylglycine, EC 3.4.13.18
   Glycylproline + H2O <=> Glycine + L-proline  (cytosol)
   Genes: SGE_RS06470 or SGE_RS06230 or SGE_RS14125

17. Hydrolysis of Glycyl-L-tyrosine, EC 3.4.11.23
   Glycyl-L-tyrosine + H2O <=> Glycine + L-tyrosine  (cytosol)
   Genes: SGE_RS06470 or SGE_RS06230 or SGE_RS14125

18. Gly-Cys aminopeptidase
   Gly-Cys + H2O => L-cysteine + Glycine  (cytosol)
   Genes: SGE_RS06470 or SGE_RS06230 or SGE_RS14125

Genes: SGE_RS06470, SGE_RS06230, SGE_RS14125

Subsystem: Peptide metabolism